bin27.mdl (vicru93/Community-scale-metabolic-modelling-in-AD): genome-scale metabolic model of an organism or community that the file does not name
File bin27.mdl.xml in the GitHub repository vicru93/Community-scale-metabolic-modelling-in-AD.

The model has 894 reactions, 889 metabolites and 1204 genes. Metabolites by compartment: cytosol 820, extracellular space 69.
The model file names no subsystems; reactions are grouped by the subsystem or pathway that their identifiers have in BiGG, VMH, KEGG or MetaCyc, so a group may be only a fragment of its pathway.

Subsystems (reactions, genes):
- Reactions with no subsystem: 77, 296
- Glycerophospholipid metabolism: 74, 21
- Exchange and demand reactions: 70, 0
- Pyrimidine metabolism: 46, 68
- Purine metabolism: 45, 69
- Transport: 33, 93
- Fatty acid biosynthesis: 21, 41
- Glycine, serine and threonine metabolism: 19, 44
- Fatty acid elongation: 18, 33
- Cysteine and methionine metabolism: 17, 27
- Arginine and proline metabolism: 16, 15
- Valine, leucine and isoleucine biosynthesis: 15, 28
- Porphyrin and chlorophyll metabolism: 15, 9
- Fatty Acid Degradation: 13, 79
- Glycolysis / Gluconeogenesis: 13, 48
- Terpenoid backbone biosynthesis: 12, 16
- Alanine, aspartate and glutamate metabolism: 12, 45
- Nicotinate and nicotinamide metabolism: 12, 18
- Lysine biosynthesis: 12, 18
- Ubiquinone and other terpenoid-quinone biosynthesis: 12, 9
- Lipopolysaccharide biosynthesis: 12, 4
- Folate biosynthesis: 11, 13
- Pantothenate and CoA biosynthesis: 11, 14
- Galactose metabolism: 11, 14
- Phenylalanine, tyrosine and tryptophan biosynthesis: 11, 21
- Histidine metabolism: 11, 16
- One carbon pool by folate: 10, 12
- Transport, extracellular: 9, 8
- Riboflavin metabolism: 9, 7
- Valine, leucine and isoleucine degradation: 9, 38
- Amino sugar and nucleotide sugar metabolism: 9, 18
- Pyruvate metabolism: 9, 20
- Pentose phosphate pathway: 9, 22
- Transport, Outer Membrane Porin: 9, 0
- Peptidoglycan biosynthesis: 7, 10
- Transport, Inner Membrane: 7, 52
- Propanoate metabolism: 7, 25
- Citrate cycle (TCA cycle): 6, 13
- Murein Recycling: 6, 10
- Cofactor and Prosthetic Group Biosynthesis: 6, 0
- Oxidative Phosphorylation: 5, 4
- Transport, Mitochondrial: 5, 12
- Inorganic Ion Transport and Metabolism: 5, 7
- Butanoate metabolism: 5, 35
- Benzoate degradation: 4, 12
- Glyoxylate and dicarboxylate metabolism: 4, 25
- Methane metabolism: 4, 6
- Phenylalanine metabolism: 4, 14
- Nitrogen metabolism: 4, 8
- Fructose and mannose metabolism: 4, 7
- Glycerolipid metabolism: 4, 12
- superpathway of chorismate metabolism: 4, 1
- cyanophycin metabolism: 4, 4
- Lysine degradation: 3, 6
- Pentose and glucuronate interconversions: 3, 6
- Cell Envelope Biosynthesis: 3, 4
- D-Glutamine and D-glutamate metabolism: 3, 6
- molybdenum cofactor biosynthesis: 3, 17
- D-Alanine metabolism: 3, 6
- beta-Alanine metabolism: 3, 6
- biotin biosynthesis I: 3, 3
- Streptomycin biosynthesis: 2, 6
- Amino Acid Metabolism: 2, 6
- Alternate Carbon Metabolism: 2, 4
- Cysteine Metabolism: 2, 4
- Taurine and hypotaurine metabolism: 2, 4
- Aminobenzoate degradation: 2, 3
- Lipoic acid metabolism: 2, 2
- Murein Biosynthesis: 2, 6
- Biotin metabolism: 2, 1
- Tyrosine metabolism: 2, 1
- Carbon fixation in photosynthetic organisms: 2, 8
- Glutathione metabolism: 2, 2
- adenosylcobalamin biosynthesis II (aerobic): 2, 3
- Vitamin B6 metabolism: 2, 2
- Sulfur metabolism: 2, 1
- Thiamine metabolism: 2, 2
- long-chain fatty acid activation: 2, 22
- Tryptophan metabolism: 2, 1
- Nucleotide Salvage Pathway: 2, 2
- Biosynthesis of siderophore group nonribosomal peptides: 1, 2
- Starch and sucrose metabolism: 1, 2
- (aminomethyl)phosphonate degradation: 1, 2
- Selenoamino acid metabolism: 1, 2
- poly(ribitol phosphate) wall teichoic acid biosynthesis I (B. subtilis): 1, 2
- L-lysine biosynthesis I: 1, 2
- Teichoic acid biosynthesis: 1, 4
- Peptidoglycan Metabolism: 1, 4
- Synthesis and degradation of ketone bodies: 1, 2
- Purine and Pyrimidine Biosynthesis: 1, 4
- superoxide radicals degradation: 1, 6
- Oxidoreduction of electron transfer metabolites: 1, 8
- rubber biosynthesis: 1, 4
- Lipids: 1, 4
- aerobic respiration I (cytochrome c): 1, 2
- ophiobolin F biosynthesis: 1, 4
- enterobacterial common antigen biosynthesis: 1, 2
- Carotenoid biosynthesis: 1, 2
- Quinone Biosynthesis: 1, 4
- Selenocompound metabolism: 1, 1
- pyruvate fermentation to hexanol (engineered): 1, 4
- Caprolactam degradation: 1, 4
- Styrene degradation: 1, 1
- Nucleotide Metabolism: 1, 4
- Other Amino Acid Metabolism: 1, 1
- 9-decynoate biosynthesis: 1, 4
- sedoheptulose bisphosphate bypass: 1, 2
- Fatty acid activation: 1, 22
- reductive acetyl coenzyme A pathway I (homoacetogenic bacteria): 1, 1
- S-methyl-5'-thioadenosine degradation III: 1, 1
- superpathway of branched chain amino acid biosynthesis: 1, 2
- coenzyme B/coenzyme M regeneration III (coenzyme F420-dependent): 1, 5
- ATP biosynthesis: 1, 19
- prenylated FMNH2 biosynthesis: 1, 2
- 4-hydroxyphenylacetate degradation: 1, 2
- Entner-Doudoroff pathway III (semi-phosphorylative): 1, 2
- thioredoxin pathway: 1, 8
- thiazole component of thiamine diphosphate biosynthesis I: 1, 4
- aminopropanol phosphate biosynthesis II: 1, 0
- L-lysine degradation VII: 1, 0
- superpathway of (Kdo)2-lipid A biosynthesis: 1, 0
- sporopollenin precursors biosynthesis: 1, 0
- Fatty acid oxidation: 1, 0
- Fatty Acid Metabolism: 1, 0
- Fatty acid synthesis: 1, 0

Biomass reaction GramNegativeBiomass: 0.0121667 DNA + 0.544167 Protein + 0.191167 mRNA + 0.00160004 CoA + 0.00160004 ACP + 0.00160004 NAD + 0.00160004 NADP + 0.00160004 K+ + 0.00160004 Mg + 0.00160004 fe3 + 0.00160004 Ca2+ + 0.00160004 Cl- + 0.00160004 Co2+ + 0.00160004 Cu2+ + 0.00160004 FAD + 0.00160004 Fe2+ + 0.00160004 Mn2+ + 0.00160004 Sulfate + 0.00160004 Zn2+ + 0.00160004 Pyridoxal phosphate + 0.00160004 Riboflavin + 0.00160004 S-Adenosyl-L-methionine + 0.00160004 10-Formyltetrahydrofolate + 0.00160004 Tetrahydrofolate + 0.00160004 5-Methyltetrahydrofolate + 0.00160004 GSH + 0.00160004 Heme + 0.00160004 Siroheme + 0.00160004 Spermidine + 0.00160004 Putrescine + 0.00160004 TPP + 0.00160004 Ubiquinone-8 + 0.00160004 2-Demethylmenaquinone 8 + 0.00160004 Menaquinone 8 + 0.00160004 Calomide + 0.0248035 Stearoylcardiolipin (B. subtilis) + 0.0248035 Phosphatidylglycerol dioctadecanoyl + 0.0248035 phosphatidylethanolamine dioctadecanoyl + 0.0320793 Lauroyl-KDO2-lipid IV(A) + 0.0320793 Bactoprenyl diphosphate + 0.0320793 Peptidoglycan polymer (n subunits) + 40 ATP + 40 H2O => 0.00160004 apo-ACP + 39.9984 Phosphate + 0.00160004 Dimethylbenzimidazole + 0.00160004 Cobinamide + 0.0320793 Peptidoglycan polymer (n-1 subunits) + 40 ADP + 40 H+ + Biomass